Metabolic pathways - Clostridium pasteurianum BC1 (part 1 of 6)
KEGG pathway cpas01100
Organism: Clostridium pasteurianum BC1 (Prokaryotes > Bacteria > Clostridia > Clostridium)
Derived from the reference map by orthology, which does not show that the pathway is active here.
Class: Pathway map

Fatty acid biosynthesis, elongation (module M00083, complete in this genome):
(1) Acetyl-[acyl-carrier protein] + Malonyl-[acyl-carrier protein] <=> Acetoacetyl-[acp]. Acetyl-[acyl-carrier protein] + Malonyl-[acyl-carrier protein] <=> Acetoacetyl-[acp] + CO2 + Acyl-carrier protein (R04355, EC 2.3.1.179). Catalysed by 3-oxoacyl-[acyl-carrier-protein] synthase II: Clopa_2116, Clopa_4809.
(2) Acetoacetyl-[acp] <=> (3R)-3-Hydroxybutanoyl-[acyl-carrier protein]. (3R)-3-Hydroxybutanoyl-[acyl-carrier protein] + NADP+ <=> Acetoacetyl-[acp] + NADPH + H+ (R04533, EC 1.1.1.100). Catalysed by 3-oxoacyl-[acyl-carrier protein] reductase: Clopa_0961, Clopa_1525, Clopa_1653, Clopa_4160, Clopa_4260, Clopa_4810.
(3) (3R)-3-Hydroxybutanoyl-[acyl-carrier protein] <=> But-2-enoyl-[acyl-carrier protein]. (3R)-3-Hydroxybutanoyl-[acyl-carrier protein] <=> But-2-enoyl-[acyl-carrier protein] + H2O (R04428, EC 4.2.1.59). Catalysed by 3-hydroxyacyl-[acyl-carrier-protein] dehydratase: Clopa_4807.
(4) But-2-enoyl-[acyl-carrier protein] <=> Butyryl-[acp]. Butyryl-[acp] + NAD+ <=> But-2-enoyl-[acyl-carrier protein] + NADH + H+ (R04429, EC 1.3.1.9). Catalysed by enoyl-[acyl-carrier protein] reductase / trans-2-enoyl-CoA reductase (NAD+): Clopa_3224; enoyl-[acyl-carrier protein] reductase II: Clopa_4812.
(5) Butyryl-[acp] + Malonyl-[acyl-carrier protein] <=> 3-Oxohexanoyl-[acp]. Butyryl-[acp] + Malonyl-[acyl-carrier protein] <=> 3-Oxohexanoyl-[acp] + CO2 + Acyl-carrier protein (R04952, EC 2.3.1.179). Catalysed by 3-oxoacyl-[acyl-carrier-protein] synthase II: Clopa_2116, Clopa_4809.
(6) 3-Oxohexanoyl-[acp] <=> (3R)-3-Hydroxyhexanoyl-[acyl-carrier protein]. (3R)-3-Hydroxyhexanoyl-[acyl-carrier protein] + NADP+ <=> 3-Oxohexanoyl-[acp] + NADPH + H+ (R04953, EC 1.1.1.100). Catalysed by 3-oxoacyl-[acyl-carrier protein] reductase: Clopa_0961, Clopa_1525, Clopa_1653, Clopa_4160, Clopa_4260, Clopa_4810.
(7) (3R)-3-Hydroxyhexanoyl-[acyl-carrier protein] <=> trans-Hex-2-enoyl-[acp]. (3R)-3-Hydroxyhexanoyl-[acyl-carrier protein] <=> trans-Hex-2-enoyl-[acp] + H2O (R04954, EC 4.2.1.59). Catalysed by 3-hydroxyacyl-[acyl-carrier-protein] dehydratase: Clopa_4807.
(8) trans-Hex-2-enoyl-[acp] <=> Hexanoyl-[acp]. Hexanoyl-[acp] + NAD+ <=> trans-Hex-2-enoyl-[acp] + NADH + H+ (R04955, EC 1.3.1.9). Catalysed by enoyl-[acyl-carrier protein] reductase / trans-2-enoyl-CoA reductase (NAD+): Clopa_3224; enoyl-[acyl-carrier protein] reductase II: Clopa_4812.
(9) Hexanoyl-[acp] + Malonyl-[acyl-carrier protein] <=> 3-Oxooctanoyl-[acp]. Hexanoyl-[acp] + Malonyl-[acyl-carrier protein] <=> 3-Oxooctanoyl-[acp] + CO2 + Acyl-carrier protein (R04957, EC 2.3.1.179). Catalysed by 3-oxoacyl-[acyl-carrier-protein] synthase II: Clopa_2116, Clopa_4809.
(10) 3-Oxooctanoyl-[acp] <=> (3R)-3-Hydroxyoctanoyl-[acyl-carrier protein]. (3R)-3-Hydroxyoctanoyl-[acyl-carrier protein] + NADP+ <=> 3-Oxooctanoyl-[acp] + NADPH + H+ (R04536, EC 1.1.1.100). Catalysed by 3-oxoacyl-[acyl-carrier protein] reductase: Clopa_0961, Clopa_1525, Clopa_1653, Clopa_4160, Clopa_4260, Clopa_4810.
(11) (3R)-3-Hydroxyoctanoyl-[acyl-carrier protein] <=> trans-Oct-2-enoyl-[acp]. (3R)-3-Hydroxyoctanoyl-[acyl-carrier protein] <=> trans-Oct-2-enoyl-[acp] + H2O (R04537, EC 4.2.1.59). Catalysed by 3-hydroxyacyl-[acyl-carrier-protein] dehydratase: Clopa_4807.
(12) trans-Oct-2-enoyl-[acp] <=> Octanoyl-[acp]. Octanoyl-[acp] + NAD+ <=> trans-Oct-2-enoyl-[acp] + NADH + H+ (R04958, EC 1.3.1.9). Catalysed by enoyl-[acyl-carrier protein] reductase / trans-2-enoyl-CoA reductase (NAD+): Clopa_3224; enoyl-[acyl-carrier protein] reductase II: Clopa_4812.
(13) Octanoyl-[acp] + Malonyl-[acyl-carrier protein] <=> 3-Oxodecanoyl-[acp]. Octanoyl-[acp] + Malonyl-[acyl-carrier protein] <=> 3-Oxodecanoyl-[acp] + CO2 + Acyl-carrier protein (R04960, EC 2.3.1.179). Catalysed by 3-oxoacyl-[acyl-carrier-protein] synthase II: Clopa_2116, Clopa_4809.
(14) 3-Oxodecanoyl-[acp] <=> (3R)-3-Hydroxydecanoyl-[acyl-carrier protein]. (3R)-3-Hydroxydecanoyl-[acyl-carrier protein] + NADP+ <=> 3-Oxodecanoyl-[acp] + NADPH (R04534, EC 1.1.1.100). Catalysed by 3-oxoacyl-[acyl-carrier protein] reductase: Clopa_0961, Clopa_1525, Clopa_1653, Clopa_4160, Clopa_4260, Clopa_4810.
(15) (3R)-3-Hydroxydecanoyl-[acyl-carrier protein] <=> trans-Dec-2-enoyl-[acp]. (3R)-3-Hydroxydecanoyl-[acyl-carrier protein] <=> trans-Dec-2-enoyl-[acp] + H2O (R04535, EC 4.2.1.59). Catalysed by 3-hydroxyacyl-[acyl-carrier-protein] dehydratase: Clopa_4807.
(16) trans-Dec-2-enoyl-[acp] <=> Decanoyl-[acp]. Decanoyl-[acp] + NAD+ <=> trans-Dec-2-enoyl-[acp] + NADH + H+ (R04961, EC 1.3.1.9). Catalysed by enoyl-[acyl-carrier protein] reductase / trans-2-enoyl-CoA reductase (NAD+): Clopa_3224; enoyl-[acyl-carrier protein] reductase II: Clopa_4812.
(17) Decanoyl-[acp] + Malonyl-[acyl-carrier protein] <=> 3-Oxododecanoyl-[acp]. Decanoyl-[acp] + Malonyl-[acyl-carrier protein] <=> 3-Oxododecanoyl-[acp] + CO2 + Acyl-carrier protein (R04963, EC 2.3.1.179). Catalysed by 3-oxoacyl-[acyl-carrier-protein] synthase II: Clopa_2116, Clopa_4809.
(18) 3-Oxododecanoyl-[acp] <=> (3R)-3-Hydroxydodecanoyl-[acyl-carrier protein]. (3R)-3-Hydroxydodecanoyl-[acyl-carrier protein] + NADP+ <=> 3-Oxododecanoyl-[acp] + NADPH + H+ (R04964, EC 1.1.1.100). Catalysed by 3-oxoacyl-[acyl-carrier protein] reductase: Clopa_0961, Clopa_1525, Clopa_1653, Clopa_4160, Clopa_4260, Clopa_4810.
(19) (3R)-3-Hydroxydodecanoyl-[acyl-carrier protein] <=> trans-Dodec-2-enoyl-[acp]. (3R)-3-Hydroxydodecanoyl-[acyl-carrier protein] <=> trans-Dodec-2-enoyl-[acp] + H2O (R04965, EC 4.2.1.59). Catalysed by 3-hydroxyacyl-[acyl-carrier-protein] dehydratase: Clopa_4807.
(20) trans-Dodec-2-enoyl-[acp] <=> Dodecanoyl-[acyl-carrier protein]. Dodecanoyl-[acyl-carrier protein] + NAD+ <=> trans-Dodec-2-enoyl-[acp] + NADH + H+ (R04724, EC 1.3.1.9). Catalysed by enoyl-[acyl-carrier protein] reductase / trans-2-enoyl-CoA reductase (NAD+): Clopa_3224; enoyl-[acyl-carrier protein] reductase II: Clopa_4812.
(21) Dodecanoyl-[acyl-carrier protein] + Malonyl-[acyl-carrier protein] <=> 3-Oxotetradecanoyl-[acp]. Dodecanoyl-[acyl-carrier protein] + Malonyl-[acyl-carrier protein] <=> 3-Oxotetradecanoyl-[acp] + CO2 + Acyl-carrier protein (R04726, EC 2.3.1.179). Catalysed by 3-oxoacyl-[acyl-carrier-protein] synthase II: Clopa_2116, Clopa_4809.
(22) 3-Oxotetradecanoyl-[acp] <=> (3R)-3-Hydroxytetradecanoyl-[acyl-carrier protein]. (3R)-3-Hydroxytetradecanoyl-[acyl-carrier protein] + NADP+ <=> 3-Oxotetradecanoyl-[acp] + NADPH + H+ (R04566, EC 1.1.1.100). Catalysed by 3-oxoacyl-[acyl-carrier protein] reductase: Clopa_0961, Clopa_1525, Clopa_1653, Clopa_4160, Clopa_4260, Clopa_4810.
(23) (3R)-3-Hydroxytetradecanoyl-[acyl-carrier protein] <=> trans-Tetradec-2-enoyl-[acp]. (3R)-3-Hydroxytetradecanoyl-[acyl-carrier protein] <=> trans-Tetradec-2-enoyl-[acp] + H2O (R04568, EC 4.2.1.59). Catalysed by 3-hydroxyacyl-[acyl-carrier-protein] dehydratase: Clopa_4807.
(24) trans-Tetradec-2-enoyl-[acp] <=> Tetradecanoyl-[acp]. Tetradecanoyl-[acp] + NAD+ <=> trans-Tetradec-2-enoyl-[acp] + NADH + H+ (R04966, EC 1.3.1.9). Catalysed by enoyl-[acyl-carrier protein] reductase / trans-2-enoyl-CoA reductase (NAD+): Clopa_3224; enoyl-[acyl-carrier protein] reductase II: Clopa_4812.
(25) Tetradecanoyl-[acp] + Malonyl-[acyl-carrier protein] <=> 3-Oxohexadecanoyl-[acp]. Tetradecanoyl-[acp] + Malonyl-[acyl-carrier protein] <=> 3-Oxohexadecanoyl-[acp] + CO2 + Acyl-carrier protein (R04968, EC 2.3.1.179). Catalysed by 3-oxoacyl-[acyl-carrier-protein] synthase II: Clopa_2116, Clopa_4809.
(26) 3-Oxohexadecanoyl-[acp] <=> (3R)-3-Hydroxypalmitoyl-[acyl-carrier protein]. (3R)-3-Hydroxypalmitoyl-[acyl-carrier protein] + NADP+ <=> 3-Oxohexadecanoyl-[acp] + NADPH + H+ (R04543, EC 1.1.1.100). Catalysed by 3-oxoacyl-[acyl-carrier protein] reductase: Clopa_0961, Clopa_1525, Clopa_1653, Clopa_4160, Clopa_4260, Clopa_4810.
(27) (3R)-3-Hydroxypalmitoyl-[acyl-carrier protein] <=> trans-Hexadec-2-enoyl-[acp]. (3R)-3-Hydroxypalmitoyl-[acyl-carrier protein] <=> trans-Hexadec-2-enoyl-[acp] + H2O (R04544, EC 4.2.1.59). Catalysed by 3-hydroxyacyl-[acyl-carrier-protein] dehydratase: Clopa_4807.
(28) trans-Hexadec-2-enoyl-[acp] <=> Hexadecanoyl-[acp]. Hexadecanoyl-[acp] + NAD+ <=> trans-Hexadec-2-enoyl-[acp] + NADH + H+ (R04969, EC 1.3.1.9). Catalysed by enoyl-[acyl-carrier protein] reductase / trans-2-enoyl-CoA reductase (NAD+): Clopa_3224; enoyl-[acyl-carrier protein] reductase II: Clopa_4812.

Cobalamin biosynthesis, anaerobic, uroporphyrinogen III => sirohydrochlorin => cobyrinate a,c-diamide (module M00924, complete in this genome):
(1) Uroporphyrinogen III <=> Precorrin 2. 2 S-Adenosyl-L-methionine + Uroporphyrinogen III <=> 2 S-Adenosyl-L-homocysteine + Precorrin 2 (R03194, EC 2.1.1.107). Catalysed by uroporphyrinogen III methyltransferase / synthase: Clopa_4337.
(2) Precorrin 2 <=> Sirohydrochlorin. Precorrin 2 + NAD+ <=> Sirohydrochlorin + NADH + H+ (R03947, EC 1.3.1.76). Catalysed by precorrin-2 dehydrogenase: Clopa_4355.
(3) Sirohydrochlorin <=> Cobalt-sirohydrochlorin. Sirohydrochlorin + Cobalt ion <=> Cobalt-sirohydrochlorin + 2 H+ (R05807, EC 4.99.1.3). Catalysed by sirohydrochlorin cobaltochelatase: Clopa_1203.
(4) Cobalt-sirohydrochlorin <=> Cobalt-factor III. Cobalt-sirohydrochlorin + S-Adenosyl-L-methionine <=> Cobalt-factor III + S-Adenosyl-L-homocysteine (R05808, EC 2.1.1.151). Catalysed by precorrin-2/cobalt-factor-2 C20-methyltransferase: Clopa_1217.
(5) Cobalt-factor III <=> Cobalt-precorrin 4. S-Adenosyl-L-methionine + Cobalt-factor III + Reduced acceptor <=> S-Adenosyl-L-homocysteine + Cobalt-precorrin 4 + Acceptor (R11580, EC 2.1.1.272). Catalysed by precorrin-3B C17-methyltransferase / cobalt-factor III methyltransferase: Clopa_1220.
(6) Cobalt-precorrin 4 <=> Cobalt-precorrin 5A. Cobalt-precorrin 4 + S-Adenosyl-L-methionine <=> Cobalt-precorrin 5A + S-Adenosyl-L-homocysteine (R05810, EC 2.1.1.271). Catalysed by precorrin-4/cobalt-precorrin-4 C11-methyltransferase: Clopa_1218.
(7) Cobalt-precorrin 5A <=> Cobalt-precorrin 5B. Cobalt-precorrin 5A + H2O <=> Cobalt-precorrin 5B + Acetaldehyde (R07772, EC 3.7.1.12). Catalysed by cobalt-precorrin 5A hydrolase: Clopa_1219.
(8) Cobalt-precorrin 5B <=> Cobalt-precorrin 6. Cobalt-precorrin 5B + S-Adenosyl-L-methionine <=> Cobalt-precorrin 6 + S-Adenosyl-L-homocysteine (R07773, EC 2.1.1.195). Catalysed by cobalt-precorrin-5B (C1)-methyltransferase: Clopa_1213.
(9) Cobalt-precorrin 6 <=> Cobalt-dihydro-precorrin 6. Cobalt-precorrin 6 + NADH + H+ <=> Cobalt-dihydro-precorrin 6 + NAD+ (R05812, EC 1.3.1.106). Catalysed by precorrin-6A/cobalt-precorrin-6A reductase: Clopa_1221.
(10) Cobalt-dihydro-precorrin 6 <=> Cobalt-precorrin 7. Cobalt-dihydro-precorrin 6 + S-Adenosyl-L-methionine <=> Cobalt-precorrin 7 + S-Adenosyl-L-homocysteine + CO2 (R07774, EC 2.1.1.196). Catalysed by cobalt-precorrin-6B (C15)-methyltransferase: Clopa_1216.
(11) Cobalt-precorrin 7 <=> Cobalt-precorrin 8. Cobalt-precorrin 7 + S-Adenosyl-L-methionine <=> Cobalt-precorrin 8 + S-Adenosyl-L-homocysteine (R07775, EC 2.1.1.289). Catalysed by cobalt-precorrin-7 (C5)-methyltransferase: Clopa_1215.
(12) Cobalt-precorrin 8 <=> Cobyrinate (R05814, EC 5.4.99.60). Catalysed by precorrin-8X/cobalt-precorrin-8 methylmutase: Clopa_1212.
(13) Cobyrinate <=> Cob(II)yrinate a,c diamide. Cobyrinate + 2 L-Glutamine + 2 ATP + 2 H2O <=> Cob(II)yrinate a,c diamide + 2 L-Glutamate + 2 ADP + 2 Orthophosphate (R05815, EC 6.3.5.11). Catalysed by cobyrinic acid a,c-diamide synthase: Clopa_1210.

Valine/isoleucine biosynthesis, pyruvate => valine / 2-oxobutanoate => isoleucine (module M00019, complete in this genome):
(1) Pyruvate <=> (S)-2-Acetolactate. (S)-2-Acetolactate + CO2 <=> 2 Pyruvate (R00226, EC 2.2.1.6). Catalysed by acetolactate synthase I/II/III large subunit: Clopa_1298, Clopa_2225, Clopa_4275; acetolactate synthase I/III small subunit: Clopa_1299.
(2) (S)-2-Acetolactate <=> 3-Hydroxy-3-methyl-2-oxobutanoic acid (R05071, EC 1.1.1.86). Catalysed by ketol-acid reductoisomerase: Clopa_2226.
(3) 3-Hydroxy-3-methyl-2-oxobutanoic acid => (R)-2,3-Dihydroxy-3-methylbutanoate. (R)-2,3-Dihydroxy-3-methylbutanoate + NADP+ <=> 3-Hydroxy-3-methyl-2-oxobutanoic acid + NADPH + H+ (R04440, EC 1.1.1.86). Catalysed by ketol-acid reductoisomerase: Clopa_2226.
  Alternative to steps 2-3: (S)-2-Acetolactate => (R)-2,3-Dihydroxy-3-methylbutanoate. (R)-2,3-Dihydroxy-3-methylbutanoate + NADP+ <=> (S)-2-Acetolactate + NADPH + H+ (R04439, EC 1.1.1.86). Catalysed by ketol-acid reductoisomerase: Clopa_2226.
(4) (R)-2,3-Dihydroxy-3-methylbutanoate <=> 3-Methyl-2-oxobutanoic acid. (R)-2,3-Dihydroxy-3-methylbutanoate <=> 3-Methyl-2-oxobutanoic acid + H2O (R04441, EC 4.2.1.9). Catalysed by dihydroxy-acid dehydratase: Clopa_0502, Clopa_4874.
(5) 3-Methyl-2-oxobutanoic acid <=> L-Valine. L-Valine + 2-Oxoglutarate <=> 3-Methyl-2-oxobutanoic acid + L-Glutamate (R01214, EC 2.6.1.42). Catalysed by branched-chain amino acid aminotransferase: Clopa_2981, Clopa_4784.
(6) New starting compound: 2-Oxobutanoate <=> (S)-2-Aceto-2-hydroxybutanoate. Pyruvate + 2-Oxobutanoate <=> (S)-2-Aceto-2-hydroxybutanoate + CO2 (R08648, EC 2.2.1.6). Catalysed by acetolactate synthase I/II/III large subunit: Clopa_1298, Clopa_2225, Clopa_4275; acetolactate synthase I/III small subunit: Clopa_1299.
(7) (S)-2-Aceto-2-hydroxybutanoate <=> (R)-3-Hydroxy-3-methyl-2-oxopentanoate (R05069, EC 1.1.1.86). Catalysed by ketol-acid reductoisomerase: Clopa_2226.
(8) (R)-3-Hydroxy-3-methyl-2-oxopentanoate => (R)-2,3-Dihydroxy-3-methylpentanoate. (R)-2,3-Dihydroxy-3-methylpentanoate + NADP+ <=> (R)-3-Hydroxy-3-methyl-2-oxopentanoate + NADPH + H+ (R05068, EC 1.1.1.86). Catalysed by ketol-acid reductoisomerase: Clopa_2226.
(9) (R)-2,3-Dihydroxy-3-methylpentanoate <=> (S)-3-Methyl-2-oxopentanoic acid. (R)-2,3-Dihydroxy-3-methylpentanoate <=> (S)-3-Methyl-2-oxopentanoic acid + H2O (R05070, EC 4.2.1.9). Catalysed by dihydroxy-acid dehydratase: Clopa_0502, Clopa_4874.
(10) (S)-3-Methyl-2-oxopentanoic acid <=> L-Isoleucine. L-Isoleucine + 2-Oxoglutarate <=> (S)-3-Methyl-2-oxopentanoic acid + L-Glutamate (R02199, EC 2.6.1.42). Catalysed by branched-chain amino acid aminotransferase: Clopa_2981, Clopa_4784.

Histidine biosynthesis, PRPP => histidine (module M00026, complete in this genome):
(1) 5-Phospho-alpha-D-ribose 1-diphosphate <=> 1-(5-Phospho-D-ribosyl)-ATP. 1-(5-Phospho-D-ribosyl)-ATP + Diphosphate <=> ATP + 5-Phospho-alpha-D-ribose 1-diphosphate (R01071, EC 2.4.2.17). Catalysed by ATP phosphoribosyltransferase: Clopa_4055; ATP phosphoribosyltransferase regulatory subunit: Clopa_4056.
(2) 1-(5-Phospho-D-ribosyl)-ATP <=> Phosphoribosyl-AMP. 1-(5-Phospho-D-ribosyl)-ATP + H2O <=> Phosphoribosyl-AMP + Diphosphate (R04035, EC 3.6.1.31). Catalysed by phosphoribosyl-ATP pyrophosphohydrolase: Clopa_4046.
(3) Phosphoribosyl-AMP <=> 5-(5-Phospho-D-ribosylaminoformimino)-1-(5-phosphoribosyl)-imidazole-4-carboxamide. Phosphoribosyl-AMP + H2O <=> 5-(5-Phospho-D-ribosylaminoformimino)-1-(5-phosphoribosyl)-imidazole-4-carboxamide (R04037, EC 3.5.4.19). Catalysed by phosphoribosyl-AMP cyclohydrolase: Clopa_4047.
(4) 5-(5-Phospho-D-ribosylaminoformimino)-1-(5-phosphoribosyl)-imidazole-4-carboxamide <=> N-(5'-Phospho-D-1'-ribulosylformimino)-5-amino-1-(5''-phospho-D-ribosyl)-4-imidazolecarboxamide (R04640, EC 5.3.1.16). Catalysed by phosphoribosylformimino-5-aminoimidazole carboxamide ribotide isomerase: Clopa_4051.
(5) N-(5'-Phospho-D-1'-ribulosylformimino)-5-amino-1-(5''-phospho-D-ribosyl)-4-imidazolecarboxamide <=> D-erythro-1-(Imidazol-4-yl)glycerol 3-phosphate. N-(5'-Phospho-D-1'-ribulosylformimino)-5-amino-1-(5''-phospho-D-ribosyl)-4-imidazolecarboxamide + L-Glutamine <=> D-erythro-1-(Imidazol-4-yl)glycerol 3-phosphate + 1-(5'-Phosphoribosyl)-5-amino-4-imidazolecarboxamide + L-Glutamate (R04558, EC 4.3.2.10). Catalysed by imidazole glycerol-phosphate synthase subunit HisF: Clopa_4049; imidazole glycerol-phosphate synthase subunit HisH: Clopa_4052.
(6) D-erythro-1-(Imidazol-4-yl)glycerol 3-phosphate <=> 3-(Imidazol-4-yl)-2-oxopropyl phosphate. D-erythro-1-(Imidazol-4-yl)glycerol 3-phosphate <=> 3-(Imidazol-4-yl)-2-oxopropyl phosphate + H2O (R03457, EC 4.2.1.19). Catalysed by imidazoleglycerol-phosphate dehydratase: Clopa_4053.
(7) 3-(Imidazol-4-yl)-2-oxopropyl phosphate <=> L-Histidinol phosphate. L-Histidinol phosphate + 2-Oxoglutarate <=> 3-(Imidazol-4-yl)-2-oxopropyl phosphate + L-Glutamate (R03243, EC 2.6.1.9). Catalysed by histidinol-phosphate aminotransferase: Clopa_4050, Clopa_4187.
(8) L-Histidinol phosphate <=> L-Histidinol. L-Histidinol phosphate + H2O <=> L-Histidinol + Orthophosphate (R03013, EC 3.1.3.15). Catalysed by histidinol-phosphatase (PHP family): Clopa_4057.
(9) L-Histidinol <=> L-Histidinal. L-Histidinol + NAD+ <=> L-Histidinal + NADH + H+ (R03012, EC 1.1.1.23). Catalysed by histidinol dehydrogenase: Clopa_4054.
(10) L-Histidinal <=> L-Histidine. L-Histidinal + H2O + NAD+ <=> L-Histidine + NADH + H+ (R01163, EC 1.1.1.23). Catalysed by histidinol dehydrogenase: Clopa_4054.

Glycolysis (Embden-Meyerhof pathway), glucose => pyruvate (module M00001, complete in this genome):
(1) alpha-D-Glucose <=> alpha-D-Glucose 6-phosphate. ATP + alpha-D-Glucose <=> ADP + alpha-D-Glucose 6-phosphate (R01786, EC 2.7.1.2). Catalysed by glucokinase: Clopa_3905, Clopa_3919, Clopa_3927.
(2) alpha-D-Glucose 6-phosphate <=> D-Fructose 6-phosphate (R13199, EC 5.3.1.9). Catalysed by glucose-6-phosphate isomerase: Clopa_1401, Clopa_4421.
(3) D-Fructose 6-phosphate <=> D-Fructose 1,6-bisphosphate. ATP + D-Fructose 6-phosphate <=> ADP + D-Fructose 1,6-bisphosphate (R00756, EC 2.7.1.11). Catalysed by 6-phosphofructokinase 1: Clopa_1337, Clopa_3574, Clopa_4020.
(4) D-Fructose 1,6-bisphosphate <=> Glycerone phosphate + D-Glyceraldehyde 3-phosphate (R01068, EC 4.1.2.13). Catalysed by fructose-bisphosphate aldolase, class I: Clopa_3783; fructose-bisphosphate aldolase, class II: Clopa_1251.
(5) Glycerone phosphate <=> D-Glyceraldehyde 3-phosphate. D-Glyceraldehyde 3-phosphate <=> Glycerone phosphate (R01015, EC 5.3.1.1). Catalysed by triosephosphate isomerase (TIM): Clopa_3634.
(6) D-Glyceraldehyde 3-phosphate <=> 3-Phospho-D-glyceroyl phosphate. D-Glyceraldehyde 3-phosphate + Orthophosphate + NAD+ <=> 3-Phospho-D-glyceroyl phosphate + NADH + H+ (R01061, EC 1.2.1.12). Catalysed by glyceraldehyde 3-phosphate dehydrogenase (phosphorylating): Clopa_3636.
(7) 3-Phospho-D-glyceroyl phosphate <=> 3-Phospho-D-glycerate. ATP + 3-Phospho-D-glycerate <=> ADP + 3-Phospho-D-glyceroyl phosphate (R01512, EC 2.7.2.3). Catalysed by phosphoglycerate kinase: Clopa_3635.
(8) 3-Phospho-D-glycerate <=> 2-Phospho-D-glycerate. 2-Phospho-D-glycerate <=> 3-Phospho-D-glycerate (R01518, EC 5.4.2.11, 5.4.2.12). Catalysed by 2,3-bisphosphoglycerate-dependent phosphoglycerate mutase: Clopa_1319; 2,3-bisphosphoglycerate-independent phosphoglycerate mutase: Clopa_3633.
(9) 2-Phospho-D-glycerate <=> Phosphoenolpyruvate. 2-Phospho-D-glycerate <=> Phosphoenolpyruvate + H2O (R00658, EC 4.2.1.11). Catalysed by enolase 1/2/3: Clopa_3632.
(10) Phosphoenolpyruvate <=> Pyruvate. ATP + Pyruvate <=> ADP + Phosphoenolpyruvate (R00200, EC 2.7.1.40). Catalysed by pyruvate kinase: Clopa_0640, Clopa_3255, Clopa_3573.

Lysine biosynthesis, succinyl-DAP pathway, aspartate => lysine (module M00016, complete in this genome):
(1) L-Aspartate <=> 4-Phospho-L-aspartate. ATP + L-Aspartate <=> ADP + 4-Phospho-L-aspartate (R00480, EC 2.7.2.4). Catalysed by aspartate kinase: Clopa_0173, Clopa_1180, Clopa_4080.
(2) 4-Phospho-L-aspartate <=> L-Aspartate 4-semialdehyde. L-Aspartate 4-semialdehyde + Orthophosphate + NADP+ <=> 4-Phospho-L-aspartate + NADPH + H+ (R02291, EC 1.2.1.11). Catalysed by aspartate-semialdehyde dehydrogenase: Clopa_4723.
(3) L-Aspartate 4-semialdehyde <=> (2S,4S)-4-Hydroxy-2,3,4,5-tetrahydrodipicolinate. L-Aspartate 4-semialdehyde + Pyruvate <=> (2S,4S)-4-Hydroxy-2,3,4,5-tetrahydrodipicolinate + H2O (R10147, EC 4.3.3.7). Catalysed by 4-hydroxy-tetrahydrodipicolinate synthase: Clopa_2021, Clopa_3106.
(4) (2S,4S)-4-Hydroxy-2,3,4,5-tetrahydrodipicolinate <=> 2,3,4,5-Tetrahydrodipicolinate. 2,3,4,5-Tetrahydrodipicolinate + NAD+ + H2O <=> (2S,4S)-4-Hydroxy-2,3,4,5-tetrahydrodipicolinate + NADH + H+ (R04198, EC 1.17.1.8). Catalysed by 4-hydroxy-tetrahydrodipicolinate reductase: Clopa_3107. Alternatively: 2,3,4,5-Tetrahydrodipicolinate + NADP+ + H2O <=> (2S,4S)-4-Hydroxy-2,3,4,5-tetrahydrodipicolinate + NADPH + H+ (R04199, EC 1.17.1.8). Catalysed by 4-hydroxy-tetrahydrodipicolinate reductase: Clopa_3107.
(5) 2,3,4,5-Tetrahydrodipicolinate <=> N-Succinyl-2-L-amino-6-oxoheptanedioate. Succinyl-CoA + 2,3,4,5-Tetrahydrodipicolinate + H2O <=> CoA + N-Succinyl-2-L-amino-6-oxoheptanedioate (R04365, EC 2.3.1.117). Catalysed by 2,3,4,5-tetrahydropyridine-2,6-dicarboxylate N-succinyltransferase: Clopa_3114.
(6) N-Succinyl-2-L-amino-6-oxoheptanedioate <=> N-Succinyl-LL-2,6-diaminoheptanedioate. N-Succinyl-LL-2,6-diaminoheptanedioate + 2-Oxoglutarate <=> N-Succinyl-2-L-amino-6-oxoheptanedioate + L-Glutamate (R04475, EC 2.6.1.17). Catalysed by acetylornithine/N-succinyldiaminopimelate aminotransferase: Clopa_0616, Clopa_3120.
(7) N-Succinyl-LL-2,6-diaminoheptanedioate <=> LL-2,6-Diaminoheptanedioate. N-Succinyl-LL-2,6-diaminoheptanedioate + H2O <=> Succinate + LL-2,6-Diaminoheptanedioate (R02734, EC 3.5.1.18). Catalysed by succinyl-diaminopimelate desuccinylase: Clopa_3984.
(8) LL-2,6-Diaminoheptanedioate <=> meso-2,6-Diaminoheptanedioate (R02735, EC 5.1.1.7). Catalysed by diaminopimelate epimerase: Clopa_0410.
(9) meso-2,6-Diaminoheptanedioate <=> L-Lysine. meso-2,6-Diaminoheptanedioate <=> L-Lysine + CO2 (R00451, EC 4.1.1.20). Catalysed by diaminopimelate decarboxylase: Clopa_1181, Clopa_1756.

Cobalamin biosynthesis, cobyrinate a,c-diamide => cobalamin (module M00122, complete in this genome):
(1) Cob(II)yrinate a,c diamide <=> Adenosyl cobyrinate a,c diamide. 2 ATP + 2 Cob(II)yrinate a,c diamide + [Reduced NADPH---hemoprotein reductase] <=> 2 Triphosphate + 2 Adenosyl cobyrinate a,c diamide + [Oxidized NADPH---hemoprotein reductase] (R12184, EC 2.5.1.17). Catalysed by cob(I)alamin adenosyltransferase: Clopa_1209.
(2) Adenosyl cobyrinate a,c diamide <=> Adenosyl cobyrinate hexaamide. Adenosyl cobyrinate a,c diamide + 4 L-Glutamine + 4 ATP + 4 H2O <=> Adenosyl cobyrinate hexaamide + 4 L-Glutamate + 4 Orthophosphate + 4 ADP (R05225, EC 6.3.5.10). Catalysed by adenosylcobyric acid synthase: Clopa_1204.
(3) Adenosyl cobyrinate hexaamide <=> Adenosyl cobinamide. ATP + Adenosyl cobyrinate hexaamide + (R)-1-Aminopropan-2-ol <=> ADP + Orthophosphate + Adenosyl cobinamide (R07302, EC 6.3.1.10). Catalysed by adenosylcobinamide-phosphate synthase: Clopa_1205.
(4) Adenosyl cobinamide <=> Adenosyl cobinamide phosphate. Adenosyl cobinamide + ATP <=> Adenosyl cobinamide phosphate + ADP (R05221, EC 2.7.1.156). Catalysed by adenosylcobinamide kinase / adenosylcobinamide-phosphate guanylyltransferase: Clopa_4111. Alternatively: Adenosyl cobinamide + GTP <=> Adenosyl cobinamide phosphate + GDP (R06558, EC 2.7.1.156). Catalysed by adenosylcobinamide kinase / adenosylcobinamide-phosphate guanylyltransferase: Clopa_4111.
  Alternative to steps 3-4: Adenosyl cobyrinate hexaamide <=> Adenosyl cobinamide phosphate. Adenosyl cobyrinate hexaamide + D-1-Aminopropan-2-ol O-phosphate + ATP <=> Adenosyl cobinamide phosphate + ADP + Orthophosphate (R06529, EC 6.3.1.10). Catalysed by adenosylcobinamide-phosphate synthase: Clopa_1205.
(5) Adenosyl cobinamide phosphate <=> Adenosine-GDP-cobinamide. Adenosyl cobinamide phosphate + GTP <=> Adenosine-GDP-cobinamide + Diphosphate (R05222, EC 2.7.7.62). Catalysed by adenosylcobinamide kinase / adenosylcobinamide-phosphate guanylyltransferase: Clopa_4111.
(6) New starting compound: Dimethylbenzimidazole <=> N1-(5-Phospho-alpha-D-ribosyl)-5,6-dimethylbenzimidazole. Nicotinate D-ribonucleotide + Dimethylbenzimidazole <=> Nicotinate + N1-(5-Phospho-alpha-D-ribosyl)-5,6-dimethylbenzimidazole + H+ (R04148, EC 2.4.2.21). Catalysed by nicotinate-nucleotide--dimethylbenzimidazole phosphoribosyltransferase: Clopa_4112.
(7) N1-(5-Phospho-alpha-D-ribosyl)-5,6-dimethylbenzimidazole <=> alpha-Ribazole. N1-(5-Phospho-alpha-D-ribosyl)-5,6-dimethylbenzimidazole + H2O <=> alpha-Ribazole + Orthophosphate (R04594, EC 3.1.3.73). Catalysed by alpha-ribazole phosphatase: Clopa_4109.
(8) Adenosine-GDP-cobinamide + alpha-Ribazole <=> Cobamide coenzyme. Cobamide coenzyme + GMP <=> Adenosine-GDP-cobinamide + alpha-Ribazole (R05223, EC 2.7.8.26). Catalysed by adenosylcobinamide-GDP ribazoletransferase: Clopa_4110.

Menaquinone biosynthesis, chorismate (+ polyprenyl-PP) => menaquinol (module M00116, complete in this genome):
(1) Chorismate <=> Isochorismate (R01717, EC 5.4.4.2). Catalysed by menaquinone-specific isochorismate synthase: Clopa_1974.
(2) Isochorismate <=> 2-Succinyl-5-enolpyruvyl-6-hydroxy-3-cyclohexene-1-carboxylate. Isochorismate + 2-Oxoglutarate <=> 2-Succinyl-5-enolpyruvyl-6-hydroxy-3-cyclohexene-1-carboxylate + CO2 (R08165, EC 2.2.1.9). Catalysed by 2-succinyl-5-enolpyruvyl-6-hydroxy-3-cyclohexene-1-carboxylate synthase: Clopa_1975.
(3) 2-Succinyl-5-enolpyruvyl-6-hydroxy-3-cyclohexene-1-carboxylate <=> (1R,6R)-6-Hydroxy-2-succinylcyclohexa-2,4-diene-1-carboxylate. 2-Succinyl-5-enolpyruvyl-6-hydroxy-3-cyclohexene-1-carboxylate <=> (1R,6R)-6-Hydroxy-2-succinylcyclohexa-2,4-diene-1-carboxylate + Pyruvate (R08166, EC 4.2.99.20). Catalysed by 2-succinyl-6-hydroxy-2,4-cyclohexadiene-1-carboxylate synthase: Clopa_1998.
(4) (1R,6R)-6-Hydroxy-2-succinylcyclohexa-2,4-diene-1-carboxylate <=> 2-Succinylbenzoate. 2-Succinylbenzoate + H2O <=> (1R,6R)-6-Hydroxy-2-succinylcyclohexa-2,4-diene-1-carboxylate (R04031, EC 4.2.1.113). Catalysed by o-succinylbenzoate synthase: Clopa_2001.
(5) 2-Succinylbenzoate <=> 2-Succinylbenzoyl-CoA. ATP + 2-Succinylbenzoate + CoA <=> AMP + Diphosphate + 2-Succinylbenzoyl-CoA (R04030, EC 6.2.1.26). Catalysed by o-succinylbenzoate---CoA ligase: Clopa_2000.
(6) 2-Succinylbenzoyl-CoA <=> 1,4-Dihydroxy-2-naphthoyl-CoA. 2-Succinylbenzoyl-CoA <=> 1,4-Dihydroxy-2-naphthoyl-CoA + H2O (R07263, EC 4.1.3.36). Catalysed by naphthoate synthase: Clopa_1999.
(7) 1,4-Dihydroxy-2-naphthoyl-CoA <=> 1,4-Dihydroxy-2-naphthoate. 1,4-Dihydroxy-2-naphthoyl-CoA + H2O <=> 1,4-Dihydroxy-2-naphthoate + CoA (R07262, EC 3.1.2.28). Catalysed by 1,4-dihydroxy-2-naphthoyl-CoA hydrolase: Clopa_2002.
(8) 1,4-Dihydroxy-2-naphthoate + all-trans-Polyprenyl diphosphate <=> Demethylmenaquinol. all-trans-Polyprenyl diphosphate + 1,4-Dihydroxy-2-naphthoate <=> Demethylmenaquinol + Diphosphate + CO2 (R10757, EC 2.5.1.74). Catalysed by 1,4-dihydroxy-2-naphthoate polyprenyltransferase: Clopa_2003.
(9) Demethylmenaquinol <=> Menaquinol. Demethylmenaquinol + S-Adenosyl-L-methionine <=> Menaquinol + S-Adenosyl-L-homocysteine (R09736, EC 2.1.1.163). Catalysed by demethylmenaquinone methyltransferase / 2-methoxy-6-polyprenyl-1,4-benzoquinol methylase: Clopa_1969.

Methionine biosynthesis, aspartate => homoserine => methionine (module M00017, complete in this genome):
(1) L-Aspartate <=> 4-Phospho-L-aspartate. Reaction R00480 (Clopa_0173, Clopa_1180, Clopa_4080), as in step 1 of module M00016.
(2) 4-Phospho-L-aspartate <=> L-Aspartate 4-semialdehyde. Reaction R02291 (Clopa_4723), as in step 2 of module M00016.
(3) L-Aspartate 4-semialdehyde <=> L-Homoserine. L-Homoserine + NAD+ <=> L-Aspartate 4-semialdehyde + NADH + H+ (R01773, EC 1.1.1.3). Catalysed by homoserine dehydrogenase: Clopa_3500. Alternatively: L-Homoserine + NADP+ <=> L-Aspartate 4-semialdehyde + NADPH + H+ (R01775, EC 1.1.1.3). Catalysed by homoserine dehydrogenase: Clopa_3500.
(4) L-Homoserine <=> O-Succinyl-L-homoserine. Succinyl-CoA + L-Homoserine <=> CoA + O-Succinyl-L-homoserine (R01777, EC 2.3.1.46). Catalysed by homoserine O-succinyltransferase/O-acetyltransferase: Clopa_1616, Clopa_4417.
(5) O-Succinyl-L-homoserine <=> L-Cystathionine. O-Succinyl-L-homoserine + L-Cysteine <=> L-Cystathionine + Succinate (R03260, EC 2.5.1.48). Catalysed by cystathionine gamma-synthase: Clopa_1663.
(6) From the product of step 3: L-Homoserine <=> O-Phospho-L-homoserine. ATP + L-Homoserine <=> ADP + O-Phospho-L-homoserine (R01771, EC 2.7.1.39). Catalysed by homoserine kinase: Clopa_3499.
(7) O-Phospho-L-homoserine <=> L-Cystathionine. Reaction R13363. No gene is listed for this step.
(8) L-Cystathionine <=> L-Homocysteine. L-Cystathionine + H2O <=> L-Homocysteine + Ammonia + Pyruvate (R01286, EC 4.4.1.13). Catalysed by cysteine-S-conjugate beta-lyase: Clopa_1664, Clopa_4044; cysteine-S-conjugate beta-lyase: Clopa_1250.
(9) L-Homocysteine <=> L-Methionine. 5-Methyltetrahydrofolate + L-Homocysteine <=> Tetrahydrofolate + L-Methionine (R00946, EC 2.1.1.13). Catalysed by 5-methyltetrahydrofolate--homocysteine methyltransferase: Clopa_2036.

UDP-MurNAc biosynthesis, Fru-6P => UDP-MurNAc (module M00995, complete in this genome):
(1) D-Fructose 6-phosphate <=> D-Glucosamine 6-phosphate. L-Glutamine + D-Fructose 6-phosphate <=> L-Glutamate + D-Glucosamine 6-phosphate (R00768, EC 2.6.1.16). Catalysed by glutamine---fructose-6-phosphate transaminase (isomerizing): Clopa_1348.
(2) D-Glucosamine 6-phosphate <=> alpha-D-Glucosamine 1-phosphate. alpha-D-Glucosamine 1-phosphate <=> D-Glucosamine 6-phosphate (R02060, EC 5.4.2.10). Catalysed by phosphoglucosamine mutase: Clopa_4440.
(3) alpha-D-Glucosamine 1-phosphate <=> N-Acetyl-alpha-D-glucosamine 1-phosphate. Acetyl-CoA + alpha-D-Glucosamine 1-phosphate <=> CoA + N-Acetyl-alpha-D-glucosamine 1-phosphate (R05332, EC 2.3.1.157). Catalysed by bifunctional UDP-N-acetylglucosamine pyrophosphorylase / glucosamine-1-phosphate N-acetyltransferase: Clopa_4593.
(4) N-Acetyl-alpha-D-glucosamine 1-phosphate <=> UDP-N-acetyl-alpha-D-glucosamine. UTP + N-Acetyl-alpha-D-glucosamine 1-phosphate <=> Diphosphate + UDP-N-acetyl-alpha-D-glucosamine (R00416, EC 2.7.7.23). Catalysed by bifunctional UDP-N-acetylglucosamine pyrophosphorylase / glucosamine-1-phosphate N-acetyltransferase: Clopa_4593.
(5) UDP-N-acetyl-alpha-D-glucosamine <=> UDP-N-acetyl-3-(1-carboxyvinyl)-D-glucosamine. Phosphoenolpyruvate + UDP-N-acetyl-alpha-D-glucosamine <=> UDP-N-acetyl-3-(1-carboxyvinyl)-D-glucosamine + Orthophosphate (R00660, EC 2.5.1.7). Catalysed by UDP-N-acetylglucosamine 1-carboxyvinyltransferase: Clopa_4376, Clopa_4782.
(6) UDP-N-acetyl-3-(1-carboxyvinyl)-D-glucosamine <=> UDP-N-acetylmuramate. UDP-N-acetylmuramate + NAD+ <=> UDP-N-acetyl-3-(1-carboxyvinyl)-D-glucosamine + NADH + H+ (R03191, EC 1.3.1.98). Catalysed by UDP-N-acetylmuramate dehydrogenase: Clopa_3582. Alternatively: UDP-N-acetylmuramate + NADP+ <=> UDP-N-acetyl-3-(1-carboxyvinyl)-D-glucosamine + NADPH + H+ (R03192, EC 1.3.1.98). Catalysed by UDP-N-acetylmuramate dehydrogenase: Clopa_3582.

Tryptophan biosynthesis, chorismate => tryptophan (module M00023, complete in this genome):
(1) Chorismate <=> Anthranilate. Chorismate + Ammonia <=> Anthranilate + Pyruvate + H2O (R00985, EC 4.1.3.27). Catalysed by anthranilate synthase component I: Clopa_3494; anthranilate synthase component II: Clopa_3493; anthranilate synthase: Clopa_1534. Alternatively: Chorismate + L-Glutamine <=> Anthranilate + Pyruvate + L-Glutamate (R00986, EC 4.1.3.27). Catalysed by anthranilate synthase component I: Clopa_3494; anthranilate synthase component II: Clopa_3493; anthranilate synthase: Clopa_1534.
(2) Anthranilate <=> N-(5-Phospho-D-ribosyl)anthranilate. N-(5-Phospho-D-ribosyl)anthranilate + Diphosphate <=> Anthranilate + 5-Phospho-alpha-D-ribose 1-diphosphate (R01073, EC 2.4.2.18). Catalysed by anthranilate phosphoribosyltransferase: Clopa_3492.
(3) N-(5-Phospho-D-ribosyl)anthranilate <=> 1-(2-Carboxyphenylamino)-1-deoxy-D-ribulose 5-phosphate (R03509, EC 5.3.1.24). Catalysed by phosphoribosylanthranilate isomerase: Clopa_3490.
(4) 1-(2-Carboxyphenylamino)-1-deoxy-D-ribulose 5-phosphate <=> Indoleglycerol phosphate. 1-(2-Carboxyphenylamino)-1-deoxy-D-ribulose 5-phosphate <=> Indoleglycerol phosphate + CO2 + H2O (R03508, EC 4.1.1.48). Catalysed by indole-3-glycerol phosphate synthase: Clopa_3491.
